De Novo Triacylglycerol Biosynthesis TG(22:0/18:3(9Z,12Z,15Z)/24:0) (SMP0019941, PW020816)

Organism: Homo sapiens
Category: Metabolite Pathway / Metabolic

Description:
A triglyceride (TG, triacylglycerol, TAG, or triacylglyceride) is an ester derived from glycerol and three fatty acids. Triglycerides are the main constituents of body fat in humans and other animals, as well as vegetable fat. They are also present in the blood to enable the bidirectional transference of adipose fat and blood glucose from the liver, and are a major component of human skin oils. (Wikipedia) De novo biosynthesis of triglycerides is also known as the phosphatidic acid pathway, and it is mainly associated with the liver and adipose tissue. All membrane-localized enzymes are coloured dark green in the image. First, dihydroxyacetone phosphate (or glycerone phosphate) from glycolysis is used by the cytosolic enzyme glycerol-3-phosphate dehydrogenase [NAD(+)] to synthesize sn-glycerol 3-phosphate. Second, the mitochondrial outer membrane enzyme glycerol-3-phosphate acyltransferase esterifies an acyl-group to the sn-1 position of sn-glycerol 3-phosphate to form 1-acyl-sn-glycerol 3-phosphate (lysophosphatidic acid or LPA). The next three steps are localized to the endoplasmic reticulum membrane. The enzyme 1-acyl-sn-glycerol-3-phosphate acyltransferase converts LPA into phosphatidic acid (1,2-diacyl-sn-glycerol 3-phosphate) by esterifying an acyl-group to the sn-2 position of the glycerol backbone. Next, magnesium-dependent phosphatidate phosphatase catalyzes the conversion of phosphatidic acid into diacylglycerol. Last, the enzyme diacylglycerol O-acyltransferase synthesizes triacylglycerol from diacylglycerol and a fatty acyl-CoA.

Proteins:
Glycerol-3-phosphate acyltransferase 1, mitochondrial (GPAM, Q9HCL2); Glycerol-3-phosphate dehydrogenase [NAD(+)], cytoplasmic (GPD1, P21695); 1-acyl-sn-glycerol-3-phosphate acyltransferase alpha (AGPAT1, Q99943); Diacylglycerol O-acyltransferase 1 (DGAT1, O75907); Phosphatidate phosphatase LPIN1 (LPIN1, Q14693)

Metabolites:
Coenzyme A; DG(22:0/18:3(9Z,12Z,15Z)/0:0); Dihydroxyacetone phosphate; Docosanoyl-CoA; Glycerol 3-phosphate; Hydrogen Ion; LPA(22:0/0:0); NAD; NADH; PA(22:0/18:3(9Z,12Z,15Z)); Phosphate; TG(22:0/18:3(9Z,12Z,15Z)/24:0); Tetracosanoyl-CoA; Water; alpha-Linolenoyl-CoA

Steps:
1. NADH + Dihydroxyacetone phosphate + Hydrogen Ion => NAD + Glycerol 3-phosphate; catalysed by Glycerol-3-phosphate dehydrogenase [NAD(+)], cytoplasmic (GPD1)
2. Docosanoyl-CoA + Glycerol 3-phosphate => Coenzyme A + LPA(22:0/0:0); catalysed by Glycerol-3-phosphate acyltransferase 1, mitochondrial (GPAM)
3. alpha-Linolenoyl-CoA + LPA(22:0/0:0) => Coenzyme A + PA(22:0/18:3(9Z,12Z,15Z)); catalysed by 1-acyl-sn-glycerol-3-phosphate acyltransferase alpha (AGPAT1)
4. Water + PA(22:0/18:3(9Z,12Z,15Z)) => DG(22:0/18:3(9Z,12Z,15Z)/0:0) + Phosphate; catalysed by Phosphatidate phosphatase LPIN1 (LPIN1)
5. Tetracosanoyl-CoA + DG(22:0/18:3(9Z,12Z,15Z)/0:0) => Coenzyme A + TG(22:0/18:3(9Z,12Z,15Z)/24:0); catalysed by Diacylglycerol O-acyltransferase 1 (DGAT1)

Linked pathways:
Glycolysis via Dihydroxyacetone phosphate

References:
PMID 18238778, PMID 21873652, PMID 16214399, PMID 8944226, PMID 24549054, PMID 7772607, PMID 14702039, PMID 17974005